One subsystem of ecoli_k12 (kshitijtandon/fisabio-gapseq-workshop), a genome-scale metabolic model of an organism or community that the file does not name: 9 reactions and 20 genes.

1. L-lysine carboxy-lyase (cadaverine-forming), EC 4.1.1.18
   H+ + L-Lysine → CO2 + Cadaverine  (cytosol)
   Genes: NP_414728.1 or NP_415220.1 or NP_417440.4 or NP_418541.2 or NP_418555.1

2. 3-aminopropanal:NAD+ oxidoreductase, EC 1.2.1.5
   2 H+ + NADH + beta-Alanine ⇌ H2O + NAD + 3-Aminopropanal  (cytosol)
   Genes: NP_414846.1 or NP_415816.1 or NP_415903.4 or NP_415933.1 or NP_415961.1 or NP_416042.2 or NP_417147.1 or NP_418045.4

3. putrescine:2-oxoglutarate aminotransferase, EC 2.6.1.82
   2-Oxoglutarate + Putrescine → L-Glutamate + 4-Aminobutanal  (cytosol)
   Genes: NP_416262.1 or NP_417544.5

4. 5-Aminopentanoate:2-oxoglutarate aminotransferase, EC 2.6.1.48
   2-Oxoglutarate + 5-Aminopentanoate ⇌ L-Glutamate + 5-Oxopentanoate  (cytosol)
   Genes: NP_415818.1 or NP_416262.1 or NP_417148.1 or NP_417818.1

5. glutarate-semialdehyde:NAD+ oxidoreductase, EC 1.2.1.20
   H2O + NAD + 5-Oxopentanoate ⇌ 2 H+ + NADH + Glutarate  (cytosol)
   Genes: NP_414846.1 or NP_415816.1 or NP_415903.4 or NP_415933.1 or NP_415961.1 or NP_416042.2 or NP_416260.1 or NP_417147.1 or NP_418045.4

6. 4-aminobutanal:NAD+ 1-oxidoreductase, EC 1.2.1.19, 1.5.1.35
   H2O + NAD + 4-Aminobutanal → 2 H+ + NADH + GABA  (cytosol)
   Genes: NP_414846.1 or NP_415816.1 or NP_415903.4 or NP_415933.1 or NP_415961.1 or NP_416042.2 or NP_417147.1 or NP_418045.4

7. rxn05118, EC 2.6.1.82
   4-Aminobutanal ⇌ H2O + 1-Pyrroline  (cytosol)
   Genes: NP_416262.1 or NP_417544.5

8. 1-pyrroline dehydrogenase, EC 1.2.1.19, 1.5.1.35
   2 H2O + NAD + 1-Pyrroline → 2 H+ + NADH + GABA  (cytosol)
   Genes: NP_414846.1 or NP_415816.1 or NP_415903.4 or NP_415933.1 or NP_415961.1 or NP_416042.2 or NP_417147.1 or NP_418045.4

9. succinyl-CoA:3-hydroxy-3-methylglutarate CoA-transferase, EC 2.8.3.13
   Succinyl-CoA + Meglutol ⇌ Succinate + HMG-CoA  (cytosol)
   Genes: NP_416872.4

Genes: NP_414728.1, NP_415220.1, NP_417440.4, NP_418541.2, NP_418555.1, NP_414846.1, NP_415816.1, NP_415903.4, NP_415933.1, NP_415961.1, NP_416042.2, NP_417147.1, NP_418045.4, NP_416262.1, NP_417544.5, NP_416872.4, NP_415818.1, NP_417148.1, NP_417818.1, NP_416260.1

Subsystem: L-lysine degradation X